28141.1048 (emmamglass/ProbioticsAndWomensHealth): Taurine and hypotaurine metabolism
Organism: Cronobacter sakazakii
4 reactions and 6 genes.
The model file names no subsystems; reactions are grouped by the subsystem or pathway that their identifiers have in BiGG, VMH, KEGG or MetaCyc, so a group may be only a fragment of its pathway.
Gene identifiers with a prefix, such as csj:CSK29544_03160, appear to be sequence matches in KEGG and can belong to other species.

reaction | equation | compartment | EC | gene rule | PMID
Taurine, 2-oxoglutarate:O2 oxidoreductase (sulfite-forming) | Taurine + O2 + 2-Oxoglutarate → Aminoacetaldehyde + CO2 + Succinate + Sulfite | cytosol | 1.14.11.17 | csj:CSK29544_03160 or eoc:CE10_0333 or csj:CSK29544_04215 | -
(5-L-Glutamyl)-Peptide:Taurine 5-Glutamyltransferase | (5-L-Glutamyl)-peptide + Taurine ⇌ 5-Glutamyl-taurine + Peptide | cytosol | 2.3.2.2 | csj:CSK29544_01189 | -
Acetyl-Coa:Phosphate Acetyltransferase | Phosphate + Acetyl-CoA ⇌ CoA + Acetylphosphate | cytosol | 2.3.1.8 | csk:ES15_1177 | -
Acetate Kinase (Ec:2.7.2.1) | ATP + Acetate ⇌ ADP + Acetylphosphate | cytosol | 2.7.2.1, 2.7.2.15 | esa:ESA_00923 | -

Genes: csj:CSK29544_03160, eoc:CE10_0333, csj:CSK29544_04215, csj:CSK29544_01189, csk:ES15_1177, esa:ESA_00923